One subsystem of Lactobacillus salivarius JCM1046 (Tjmoutinho/Lactobacillus), a genome-scale metabolic model of Ligilactobacillus salivarius: 3 reactions and 4 genes.
The model file names no subsystems; reactions are grouped by the subsystem or pathway that their identifiers have in BiGG, VMH, KEGG or MetaCyc, so a group may be only a fragment of its pathway.

1. (S)-3-Hydroxybutanoyl-CoA:NAD+ oxidoreductase, EC 1.1.1.211, 1.1.1.35
   NAD + (S)-3-Hydroxybutyryl-CoA ⇌ NADH + H+ + Acetoacetyl-CoA  (cytosol)
   Genes: 1624_._19_._peg_._169 or 1624_._19_._peg_._169

2. primary_alcohol:NAD+ oxidoreductase, EC 1.1.1.1, 1.1.1.71
   NAD + 1-Alcohol ⇌ NADH + H+ + RCHO  (cytosol)
   Genes: 1624_._19_._peg_._1753 or 1624_._19_._peg_._1826 or 1624_._19_._peg_._1946

3. Acetyl-CoA:acetyl-CoA C-acetyltransferase, EC 2.3.1.9
   2 Acetyl-CoA → CoA + Acetoacetyl-CoA  (cytosol)

Genes: 1624_._19_._peg_._169, 1624_._19_._peg_._1753, 1624_._19_._peg_._1826, 1624_._19_._peg_._1946

Subsystem: Fatty Acid Degradation